Cardiolipin Biosynthesis CL(i-12:0/i-19:0/i-20:0/i-17:0) (SMP0053587, PW054495)

Organism: Homo sapiens
Category: Disease

Summary
Cardiolipin (CL) is an important component of the inner mitochondrial membrane where it constitutes about 20% of the total lipid composition. It is essential for the optimal function of numerous enzymes that are involved in mitochondrial energy metabolism. (Wikipedia) Cardiolipin biosynthesis occurs mainly in the mitochondria, but there also exists an alternative synthesis route for CDP-diacylglycerol that takes place in the endoplasmic reticulum. This second route may supplement this pathway. All membrane-localized enzymes are coloured dark green in the image. First, dihydroxyacetone phosphate (or glycerone phosphate) from glycolysis is used by the cytosolic enzyme glycerol-3-phosphate dehydrogenase [NAD(+)] to synthesize sn-glycerol 3-phosphate. Second, the mitochondrial outer membrane enzyme glycerol-3-phosphate acyltransferase esterifies an acyl-group to the sn-1 position of sn-glycerol 3-phosphate to form 1-acyl-sn-glycerol 3-phosphate (lysophosphatidic acid or LPA). Third, the enzyme 1-acyl-sn-glycerol-3-phosphate acyltransferase converts LPA into phosphatidic acid (PA or 1,2-diacyl-sn-glycerol 3-phosphate) by esterifying an acyl-group to the sn-2 position of the glycerol backbone. PA is then transferred to the inner mitochondrial membrane to continue cardiolipin synthesis. Fourth, magnesium-dependent phosphatidate cytidylyltransferase catalyzes the conversion of PA into CDP-diacylglycerol. Fifth, CDP-diacylglycerol--glycerol-3-phosphate 3-phosphatidyltransferase synthesizes phosphatidylglycerophosphate (PGP). Sixth, phosphatidylglycerophosphatase and protein-tyrosine phosphatase dephosphorylates PGP to form phosphatidylglycerol (PG). Last, cardiolipin synthase catalyzes the synthesis of cardiolipin by transferring a phosphatidyl group from a second CDP-diacylglycerol to PG. It requires a divalent metal cation cofactor. Newly synthesized cardiolipins undergo remodeling, a process carried out by the enzyme tafazzin. A mutated tafazzin gene disrupts this post-synthetic remodeling and causes Barth syndrome (BTHS), an X-linked human disease (PMID: 16973164). BTHS patients seem to lack acyl specificity and consequently, many potential cardiolipin species can exist (PMID: 16226238).

Reactions and transport
1. NADH + Dihydroxyacetone phosphate + Hydrogen Ion => NAD + Glycerol 3-phosphate; catalyst: Glycerol-3-phosphate dehydrogenase [NAD(+)], cytoplasmic (GPD1)
2. Isododecanoyl-CoA + Glycerol 3-phosphate => Coenzyme A + LPA(i-12:0/0:0); catalyst: Glycerol-3-phosphate acyltransferase 1, mitochondrial (GPAM)
3. LPA(i-12:0/0:0) + Isononadecanoyl-CoA => Coenzyme A + PA(i-12:0/i-19:0); catalyst: 1-acyl-sn-glycerol-3-phosphate acyltransferase epsilon (AGPAT5)
4. Cytidine triphosphate + PA(i-12:0/i-19:0) => CDP-DG(i-12:0/i-19:0) + Pyrophosphate; catalyst: Phosphatidate cytidylyltransferase 2 (CDS2); EC 2.7.7.41
5. CDP-DG(i-12:0/i-19:0) + Glycerol 3-phosphate => Cytidine monophosphate + PGP(i-12:0/i-19:0); catalyst: CDP-diacylglycerol--glycerol-3-phosphate 3-phosphatidyltransferase, mitochondrial (PGS1); EC 2.7.8.5
6. Water + PGP(i-12:0/i-19:0) => PG(i-12:0/i-19:0) + Phosphate; catalyst: Phosphatidylglycerophosphatase and protein-tyrosine phosphatase 1 (PTPMT1)
7. CDP-DG(i-20:0/i-17:0) + PG(i-12:0/i-19:0) => Cytidine monophosphate + CL(i-12:0/i-19:0/i-20:0/i-17:0); catalyst: Cardiolipin synthase (CRLS1)

Linked pathways
Glycolysis via Dihydroxyacetone phosphate

Proteins
Phosphatidate cytidylyltransferase 2 (CDS2, O95674); Cardiolipin synthase (CRLS1, Q9UJA2); CDP-diacylglycerol--glycerol-3-phosphate 3-phosphatidyltransferase, mitochondrial (PGS1, Q32NB8); Glycerol-3-phosphate acyltransferase 1, mitochondrial (GPAM, Q9HCL2); Glycerol-3-phosphate dehydrogenase [NAD(+)], cytoplasmic (GPD1, P21695); Phosphatidylglycerophosphatase and protein-tyrosine phosphatase 1 (PTPMT1, Q8WUK0); 1-acyl-sn-glycerol-3-phosphate acyltransferase epsilon (AGPAT5, Q9NUQ2)

Metabolites
CDP-DG(i-12:0/i-19:0); CDP-DG(i-20:0/i-17:0); CL(i-12:0/i-19:0/i-20:0/i-17:0); Coenzyme A; Cytidine monophosphate; Cytidine triphosphate; Dihydroxyacetone phosphate; Glycerol 3-phosphate; Hydrogen Ion; Isododecanoyl-CoA; Isononadecanoyl-CoA; LPA(i-12:0/0:0); NAD; NADH; PA(i-12:0/i-19:0); PG(i-12:0/i-19:0); PGP(i-12:0/i-19:0); Phosphate; Pyrophosphate; Water

References
PMID 16678169, PMID 21173190, PMID 22409430, PMID 18238778, PMID 16460752, PMID 24549054, PMID 7772607, PMID 14702039, PMID 17974005